SRR22360822_bin.23 (ParkinsonLab/Chicken_microbiome): sucrose degradation III (sucrose invertase)
Organism: an organism or community that the file does not name
8 reactions and 3 genes.

- H2O + Sucrose => D-Glucose + D-Fructose in the cytosol. sucrose glucohydrolase (EC 3.2.1.20), encoded by k141_52479_3356_2046.
- D-Glucose + ATP => H+ + ADP + D-glucose-6-phosphate in the cytosol. ATP:D-glucose 6-phosphotransferase (EC 2.7.1.1, 2.7.1.2), encoded by k141_186854_2066_1155.
- D-glucose-6-phosphate <=> D-fructose-6-phosphate in the cytosol. D-glucose-6-phosphate aldose-ketose-isomerase (EC 5.3.1.9), encoded by k141_88751_2978_4270.
- beta-D-Glucose 6-phosphate <=> D-fructose-6-phosphate in the cytosol. beta-D-Glucose 6-phosphate ketol-isomerase (EC 5.3.1.9), encoded by k141_88751_2978_4270.
- D-glucose-6-phosphate <=> beta-D-Glucose 6-phosphate in the cytosol. alpha-D-Glucose 6-phosphate ketol-isomerase (EC 5.3.1.9), encoded by k141_88751_2978_4270.
- beta-D-Glucose + ATP => H+ + ADP + beta-D-Glucose 6-phosphate in the cytosol. ATP:beta-D-glucose 6-phosphotransferase (EC 2.7.1.1, 2.7.1.2), encoded by k141_186854_2066_1155.
- ATP + ALPHA-D-GLUCOSE => H+ + ADP + 6-O-phosphonato-alpha-D-glucopyranose in the cytosol. ATP:alpha-D-glucose 6-phosphotransferase (EC 2.7.1.1, 2.7.1.2), encoded by k141_186854_2066_1155.
- 6-O-phosphonato-alpha-D-glucopyranose <=> 6-O-phosphonato-beta-D-fructofuranose in the cytosol. alpha-D-Glucose 6-phosphate ketol-isomerase (EC 5.3.1.9), encoded by k141_88751_2978_4270.